Sulfur metabolism - Helicobacter cinaedi CCUG 18818 = ATCC BAA-847
KEGG pathway hcb00920
Organism: Helicobacter cinaedi CCUG 18818 = ATCC BAA-847 (Prokaryotes > Bacteria > Campylobacterota > Helicobacter)
Projected from a reference pathway through KEGG orthologs, so not all of it need apply to this organism.
Class: Metabolism > Energy metabolism

Cysteine biosynthesis, serine => cysteine (module M00021, complete in this genome)
1) L-Serine => O-Acetyl-L-serine. L-Serine + Acetyl-CoA <=> O-Acetyl-L-serine + CoA (R00586, EC 2.3.1.30). Catalysed by serine O-acetyltransferase: HCBAA847_0745, HCBAA847_0851, cysE (HCBAA847_2263).
2) O-Acetyl-L-serine + Hydrogen sulfide => L-Cysteine. O-Acetyl-L-serine + Hydrogen sulfide <=> L-Cysteine + Acetate (R00897, EC 2.5.1.47). Catalysed by cysteine synthase: cysK_2 (HCBAA847_0384), cysK_1 (HCBAA847_0790).

Further reactions
- L-Homoserine => O-Succinyl-L-homoserine. Succinyl-CoA + L-Homoserine <=> CoA + O-Succinyl-L-homoserine (R01777, EC 2.3.1.46). Catalysed by homoserine O-succinyltransferase/O-acetyltransferase: HCBAA847_0269.
- Dimethyl sulfone => Methanesulfonic acid. Dimethyl sulfone + 2 Reduced FMN + 2 Oxygen <=> Methanesulfonic acid + Formaldehyde + 2 FMN + 2 H2O (R10203, EC 1.14.14.35). Catalysed by dimethylsulfone monooxygenase: HCBAA847_2293.

Modules complete in this genome
- Cysteine biosynthesis, serine => cysteine (M00021)
